Selenoamino acid metabolism in an organism or community that the file does not name
Subsystem of SRR9221955.asm1 (Gibbons-Lab/2021_microbiome_course_data), a genome-scale metabolic model of an organism or community that the file does not name. It holds 4 reactions and 2 genes.
The model file names no subsystems; reactions are grouped by the subsystem or pathway that their identifiers have in BiGG, VMH, KEGG or MetaCyc, so a group may be only a fragment of its pathway.

1. Selenate adenylyltransferase, EC 2.7.7.4
   ATP + H+ + Selenate -> Adenylylselenate + Diphosphate  (cytosol)

2. Adenylyl-selenate kinase, EC 2.7.1.25
   Adenylylselenate + ATP -> 3'-Phosphoadenylylselenate + ADP + H+  (cytosol)

3. O3-Acetyl-L-serine acetate-lyase (adding hydrogen sulfide), cytosol, EC 2.5.1.47
   O-Acetyl-L-serine + Selenide -> Acetate + Selenocysteine  (cytosol)
   Genes: k79_168_43

4. Selenocysteine lyase (nadph)
   NADPH + Selenocysteine -> L-Alanine + NADP+ + Selenide  (cytosol)
   Genes: k79_30_27

Genes: k79_168_43, k79_30_27